One subsystem of EcuniculiEC1 (maureencarey/paradigm), a genome-scale metabolic model of an organism or community that the file does not name: 11 reactions and 4 genes.
The model file names no subsystems; reactions are grouped by the subsystem or pathway that their identifiers have in BiGG, VMH, KEGG or MetaCyc, so a group may be only a fragment of its pathway.

- 2-Methyl-3-acetoacetyl-CoA + CoA → Acetyl-CoA + Propanoyl-CoA in the cytoplasm. 2-Methylacetyl-CoA thiolase (EC 2.3.1.9, 2.3.1.16), encoded by AEWD_060900-t26_1-p1.
- Acetoacetyl-CoA + Acetyl-CoA + H2O → CoA + Hydroxymethylglutaryl CoA in the cytoplasm. Hydroxymethylglutaryl-coa synthase (EC 2.3.3.10), encoded by AEWD_100420-t26_1-p1.
- 4-Methyl-2-oxopentanoate + CoA + NAD+ → CO2 + Isovaleryl-CoA + NADH in the cytoplasm. 2-oxoisovalerate dehydrogenase (acylating; 4-methyl-2-oxopentaoate) (EC 1.2.1.25), encoded by (AEWD_041120-t26_1-p1 and AEWD_091090-t26_1-p1) or AEWD_041120-t26_1-p1 or AEWD_091090-t26_1-p1.
- 3-Methyl-2-oxobutanoate + CoA + NAD+ → CO2 + Isobutyryl-CoA + NADH in the cytoplasm. 2-oxoisovalerate dehydrogenase (acylating; 3-methyl-2-oxobutanoate) (EC 1.2.1.25), encoded by (AEWD_041120-t26_1-p1 and AEWD_091090-t26_1-p1) or AEWD_041120-t26_1-p1 or AEWD_091090-t26_1-p1.
- (S)-3-Methyl-2-oxopentanoate + CoA + NAD+ → 2-Methylbutanoyl-CoA + CO2 + NADH in the cytoplasm. 2-oxoisovalerate dehydrogenase (acylating; 3-methyl-2-oxopentanoate) (EC 1.2.1.25), encoded by (AEWD_041120-t26_1-p1 and AEWD_091090-t26_1-p1) or AEWD_041120-t26_1-p1 or AEWD_091090-t26_1-p1.
- 2-Methyl-1-hydroxypropyl-ThPP [mitochondrion] + Lipoamide [cytoplasm] → S-(2-Methylpropanoyl)-dihydrolipoamide [cytoplasm] + Thiamine diphosphate [cytoplasm]. 3-methyl-2-oxobutanoate dehydrogenase, 2-Methyl-1-hydroxypropyl-ThPP transforming (EC 1.2.4.4), encoded by AEWD_041120-t26_1-p1.
- 3-Methyl-2-oxobutanoate [cytoplasm] + H+ [cytoplasm] + Thiamine diphosphate [cytoplasm] → 2-Methyl-1-hydroxypropyl-ThPP [mitochondrion] + CO2 [cytoplasm]. 3-methyl-2-oxobutanoate dehydrogenase (EC 1.2.4.4), encoded by AEWD_041120-t26_1-p1.
- (S)-3-Methyl-2-oxopentanoate [cytoplasm] + H+ [cytoplasm] + Thiamine diphosphate [cytoplasm] → 2-Methyl-1-hydroxybutyl-ThPP [mitochondrion] + CO2 [cytoplasm]. 3-methyl-2-oxobutanoate dehydrogenase, 3-Methyl-2-oxopentanoate transforming (EC 1.2.4.4), encoded by AEWD_041120-t26_1-p1.
- 2-Methyl-1-hydroxybutyl-ThPP [mitochondrion] + Lipoamide [cytoplasm] → S-(2-Methylbutanoyl)-dihydrolipoamide [cytoplasm] + Thiamine diphosphate [cytoplasm]. 3-methyl-2-oxobutanoate dehydrogenase, 2-Methyl-1-hydroxybutyl-ThPP transforming, encoded by AEWD_041120-t26_1-p1.
- 4-Methyl-2-oxopentanoate [cytoplasm] + H+ [cytoplasm] + Thiamine diphosphate [cytoplasm] → 3-Methyl-1-hydroxybutyl-ThPP [mitochondrion] + CO2 [cytoplasm]. 3-methyl-2-oxobutanoate dehydrogenase, 4-Methyl-2-oxopentanoate transforming (EC 1.2.4.4), encoded by AEWD_041120-t26_1-p1.
- 3-Methyl-1-hydroxybutyl-ThPP [mitochondrion] + Lipoamide [cytoplasm] → S-(3-Methylbutanoyl)-dihydrolipoamide [cytoplasm] + Thiamine diphosphate [cytoplasm]. 3-methyl-2-oxobutanoate dehydrogenase, 3-Methyl-1-hydroxybutyl-ThPP transforming (EC 1.2.4.4), encoded by AEWD_041120-t26_1-p1.

Subsystem: Valine, leucine and isoleucine degradation